Valine, leucine and isoleucine degradation in Prevotella histicola
Subsystem of 470565.129 (emmamglass/ProbioticsAndWomensHealth), a genome-scale metabolic model of Prevotella histicola. It holds 9 reactions and 5 genes.
The model file names no subsystems; reactions are grouped by the subsystem or pathway that their identifiers have in BiGG, VMH, KEGG or MetaCyc, so a group may be only a fragment of its pathway.
Identifiers like pfus:ADJ77_02380 are KEGG genes, often of other species, which seem to stand in for this genome's matching genes.

reaction | equation | compartment | EC | gene rule | PMID
Valine Transaminase | L-Valine + 2-Oxoglutarate <-> L-Glutamate + 3-Methyl-2-oxobutanoate | cytosol | 2.6.1.42, 2.6.1.6 | pfus:ADJ77_02380 | -
Isoleucine Transaminase | L-Isoleucine + 2-Oxoglutarate <-> 3MOP + L-Glutamate | cytosol | 2.6.1.42 | pfus:ADJ77_02380 | -
BRANCHED-CHAINAMINOTRANSFERLEU-RXN | L-Leucine + 2-Oxoglutarate <-> 4MOP + L-Glutamate | cytosol | 2.6.1.42, 2.6.1.6, 2.6.1.67 | pfus:ADJ77_02380 | -
3-methyl-2-oxobutanoate dehydrogenase, 4-Methyl-2-oxopentanoate transforming | TPP + H+ + 4MOP <-> 3-Methyl-1-hydroxybutyl-TPP + CO2 | cytosol | 1.2.4.4 | stq:Spith_2022 | -
3-methyl-2-oxobutanoate dehydrogenase, 3-Methyl-2-oxopentanoate transforming | TPP + H+ + 3MOP <-> 2-Methyl-1-hydroxybutyl-TPP + CO2 | cytosol | 1.2.4.4 | stq:Spith_2022 | -
3-methyl-2-oxobutanoate dehydrogenase | TPP + H+ + 3-Methyl-2-oxobutanoate <-> CO2 + 2-Methyl-1-hydroxypropyl-TPP | cytosol | 1.2.4.4 | stq:Spith_2022 | -
3-methyl-2-oxobutanoate dehydrogenase, 2-Methyl-1-hydroxypropyl-ThPP transforming | 2-Methyl-1-hydroxypropyl-TPP + Lipoamide <-> TPP + S-(2-Methylpropionyl)-dihydrolipoamide | cytosol | 1.2.4.4 | stq:Spith_2022 | -
Propionyl-Coa Carboxylase | ATP + Propionyl-CoA + H2CO3 -> D-methylmalonyl-CoA + ADP + Phosphate + H+ | cytosol | 6.4.1.3 | pzu:PHZ_c1278 or azq:G3580_17005 | -
Isovaleryl-Coa Dehydrogenase | Isovaleryl-CoA + FAD <-> Dimethylacryloyl-CoA + FADH2 | cytosol | 1.3.8.4, 1.3.99.10, 1.3.99.3 | lbi:LEPBI_I1259 | -

Genes: pfus:ADJ77_02380, stq:Spith_2022, pzu:PHZ_c1278, azq:G3580_17005, lbi:LEPBI_I1259